AGORA2 Bacillus cereus ATCC 4342: Glutathione metabolism
Organism: Bacillus cereus ATCC 4342
9 reactions and 14 genes.

reaction | equation | compartment | EC | gene rule | PMID
Alanyl Aminopeptidase (Cys-Gly) | L-cysteinylglycine + H2O → L-cysteine + Glycine | cytosol | 3.4.11.1, 3.4.11.2, 3.4.11.23, 3.4.13.-, 3.4.13.18 | (BF35_RS05840 or WP_000026172.1 or BF35_RS14385 or BF35_RS12940) or BF35_RS16335 or BF35_RS20090 or BF35_RS01660 | -
Gamma-Glutamylcysteine Synthetase | ATP + L-cysteine + L-glutamate → ADP + gamma-L-Glutamyl-L-cysteine + H+ + phosphate | cytosol | 6.3.2.2 | - | -
Glutathione Synthetase | ATP + gamma-L-Glutamyl-L-cysteine + Glycine → ADP + Reduced glutathione + H+ + phosphate | cytosol | 6.3.2.3 | - | -
glutathione:NADP+ oxidoreductase (CoA-acylating) | CoA + Reduced glutathione + NADP+ ⇌ CoA-glutathione + NADPH | cytosol | - | BF35_RS09685 or WP_000087553.1 | -
Glutathione: 15-HPETE oxidoreductase | 15(S)-HPETE(1-) + 2 Reduced glutathione ⇌ Oxidized glutathione + H2O + (15S)-15-Hydroxy-5,8,11-cis-13-trans-eicosatetraenoate | cytosol | - | WP_000219429.1 | -
Glutathione Peroxidase | 2 Reduced glutathione + Hydrogen peroxide → Oxidized glutathione + 2 H2O | cytosol | 1.11.1.9 | WP_000219429.1 or WP_000219429.1 | -
5-Oxoproline Amidohydrolase (ATP-Hydrolysing) (Ir) | 5-oxoprolinate + ATP + 2 H2O → ADP + L-glutamate + H+ + phosphate | cytosol | 3.5.2.9 | BF35_RS14320 or WP_001209831.1 | -
Gamma-glutamyltransferase | L-cysteinylglycine + L-glutamate → Reduced glutathione + H2O | cytosol | 2.3.2.2 | - | -
trypanothione:hydroperoxide oxidoreductase | N1,N8-Bis(glutathionyl)spermidine + Hydroperoxide ⇌ H2O + ROH + Trypanothione disulfide | cytosol | - | WP_000259038.1 or WP_000924418.1 | -